SRR9275400.asm1 (Gibbons-Lab/2021_microbiome_course_data): Transport, ABC system
Organism: an organism or community that the file does not name
6 reactions and 6 genes.
The model file names no subsystems; reactions are grouped by the subsystem or pathway that their identifiers have in BiGG, VMH, KEGG or MetaCyc, so a group may be only a fragment of its pathway.

reaction | equation | compartment | EC | gene rule | PMID
GABA transport via ABC system  periplasm | 4-Aminobutanoate [periplasm] + ATP [cytosol] + H2O [cytosol] → 4-Aminobutanoate [cytosol] + ADP [cytosol] + H+ [cytosol] + Phosphate [cytosol] | several | - | k79_65_2 | -
Carnosine transport via ABC system  periplasm | ATP [cytosol] + L-Carnosine [periplasm] + H2O [cytosol] → ADP [cytosol] + L-Carnosine [cytosol] + H+ [cytosol] + Phosphate [cytosol] | several | - | - | -
Phenylacetaldehyde transport via ABC system  periplasm | ATP [cytosol] + H2O [cytosol] + Phenylacetaldehyde [periplasm] → ADP [cytosol] + H+ [cytosol] + Phenylacetaldehyde [cytosol] + Phosphate [cytosol] | several | - | k79_272_50 | -
Phenyl ethylamine transport via ABC system  periplasm | ATP [cytosol] + H2O [cytosol] + Phenethylamine [periplasm] → ADP [cytosol] + H+ [cytosol] + Phenethylamine [cytosol] + Phosphate [cytosol] | several | - | k79_272_50 | -
Siroheme transport via ABC system  periplasm to cytosol | ATP [cytosol] + H2O [cytosol] + Siroheme [periplasm] → ADP [cytosol] + H+ [cytosol] + Phosphate [cytosol] + Siroheme [cytosol] | several | - | k79_186_2 and k79_245_11 | -
Urea transport via ABC system (periplasm) | ATP [cytosol] + H2O [cytosol] + Urea [periplasm] → ADP [cytosol] + H+ [cytosol] + Phosphate [cytosol] + Urea [cytosol] | several | - | k79_186_24 or k79_223_9 | -